AGORA2 Staphylococcus aureus subsp aureus ATCC 51811: Drug metabolism
Organism: Staphylococcus aureus subsp aureus ATCC 51811
4 reactions and 3 genes.

1. 5-aminosalicylic acid acetylation
   5-Aminosalicylic Acid (Mesalamine) [extracellular space] + Acetyl-CoA [cytosol] => N-Acetyl-5-Aminosalicylic Acid [extracellular space] + CoA [cytosol]
   Genes: 762962.3.1805_49.peg

2. Glycerone Phosphate Phosphohydrolase (Fostamatinib)
   O2 [extracellular space] + R788 (Fostamatinib) [extracellular space] => CO2 [extracellular space] + H+ [cytosol] + phosphate [cytosol] + R406 [extracellular space]
   Genes: 762962.3.1876.peg

3. Cytidine Deaminase (Gemcitabine)
   Gemcitabine + H2O + H+ => 2,2-Difluorodeoxyuridine + Ammonium  (cytosol)
   Genes: 762962.3.418.peg

4. 5-aminosalicylic acid acetylation
   Acetyl-CoA [cytosol] + Isoniazid [extracellular space] <=> N-Acetylisoniazid [extracellular space] + CoA [cytosol]
   Genes: 762962.3.1805_49.peg

Genes: 762962.3.1805_49.peg, 762962.3.1876.peg, 762962.3.418.peg